TRUNC_070 (petemeng/metagenomics-best-practices): L-proline biosynthesis I
Organism: an organism or community that the file does not name
3 reactions and 2 genes.

1. ATP:L-glutamate 5-phosphotransferase (rxn00179_c0), EC 2.7.2.11
   ATP + L-Glutamate <-> ADP + L-Glutamyl 5-phosphate  (cytosol)
   Genes: TRUNC_070__k141_10972_57

2. L-glutamate-5-semialdehyde:NADP+ 5-oxidoreductase (phosphorylating) (rxn02373_c0), EC 1.2.1.41
   H+ + NADPH + L-Glutamyl 5-phosphate -> Phosphate + NADP + L-Glutamate5-semialdehyde  (cytosol)
   Genes: TRUNC_070__k141_38696_34

3. (S)-4-Amino-5-oxopentanoate:NADP+ 5-oxidoreductase (rxn02990_c0), EC 1.2.1.41
   NADPH + L-Glutamyl 1-phosphate -> Phosphate + NADP + L-Glutamate1-semialdehyde  (cytosol)
   Genes: TRUNC_070__k141_38696_34

Genes: TRUNC_070__k141_10972_57, TRUNC_070__k141_38696_34